Pathway: Homologous recombination - Helicobacter pylori Shi112
KEGG pathway hhp03440
Organism: Helicobacter pylori Shi112 (Prokaryotes > Bacteria > Campylobacterota > Helicobacter)
Genes are placed on KEGG's reference pathway by orthology. The organism may not use every step.
Class: Genetic Information Processing > Replication and repair

[Genes]
HPSH112_01995: single-stranded-DNA-specific exonuclease [K07462; EC 3.1.-.-]
HPSH112_06210: single-stranded DNA-binding protein [K03111]
recR (HPSH112_04805): recombination protein RecR [K06187]
recA (HPSH112_00750): recombinase A [K03553]
ruvA (HPSH112_04620): Holliday junction DNA helicase RuvA [K03550]
ruvB (HPSH112_02215): Holliday junction DNA helicase RuvB [K03551; EC 5.6.2.4]
ruvC (HPSH112_02620): Holliday junction resolvase [K01159; EC 3.1.21.10]
HPSH112_07690: ATP-dependent DNA helicase RecG [K03655; EC 5.6.2.4]
dnaE (HPSH112_07395): DNA polymerase III subunit alpha [K02337; EC 2.7.7.7]
HPSH112_04545: DNA polymerase III subunit beta [K02338; EC 2.7.7.7]
HPSH112_03435: DNA polymerase III subunits gamma and tau [K02343; EC 2.7.7.7]
HPSH112_06225: DNA polymerase III subunit delta [K02340; EC 2.7.7.7]
HPSH112_06130: DNA polymerase III subunit delta' [K02341; EC 2.7.7.7]
HPSH112_07850: DNA polymerase III subunit epsilon [K02342; EC 2.7.7.7]
HPSH112_05280: primosome assembly protein PriA [K04066; EC 5.6.2.4]
